One subsystem of M_mar (marichards/methanococcus), a genome-scale metabolic model of an organism or community that the file does not name: 5 reactions and 6 genes.
The model file names no subsystems; reactions are grouped by the subsystem or pathway that their identifiers have in BiGG, VMH, KEGG or MetaCyc, so a group may be only a fragment of its pathway.

1. Sedoheptulose-7-phosphate:D-glyceraldehyde-3-phosphate, EC 2.2.1.1
   Sedoheptulose7-phosphate + Glyceraldehyde3-phosphate ⇌ D-Xylulose5-phosphate + ribose-5-phosphate  (cytosol)
   Genes: fig|267377.1.peg.1113 or fig|267377.1.peg.1115

2. D-Ribulose-5-phosphate 3-epimerase, EC 5.1.3.1
   D-Ribulose5-phosphate ⇌ D-Xylulose5-phosphate  (cytosol)
   Genes: fig|267377.1.peg.1114

3. ATP:D-ribose-5-phosphate pyrophosphotransferase, EC 2.7.6.1
   ATP + ribose-5-phosphate ⇌ AMP + PRPP  (cytosol)
   Genes: fig|267377.1.peg.410

4. D-Ribose-5-phosphate ketol-isomerase, EC 5.3.1.6
   ribose-5-phosphate ⇌ D-Ribulose5-phosphate  (cytosol)
   Genes: fig|267377.1.peg.1189

5. Sedoheptulose-7-phosphate:D-glyceraldehyde-3-phosphate, EC 2.2.1.2
   Sedoheptulose7-phosphate + Glyceraldehyde3-phosphate ⇌ D-fructose-6-phosphate + D-Erythrose4-phosphate  (cytosol)
   Genes: fig|267377.1.peg.1308

Subsystem: Pentose phosphate pathway